A KEGG organism pathway
Organism: Cardinium endosymbiont of Sogatella furcifera (Prokaryotes > Bacteria > Bacteroidota > Cardinium)
Derived from the reference map by orthology, which does not show that the pathway is active here.

[Reactions]
- 2-Oxoglutarate => Succinyl-CoA. 2-Oxoglutarate + CoA + NAD+ <=> Succinyl-CoA + CO2 + NADH + H+ (R08549, EC 1.2.1.105). Catalysed by dihydrolipoyl dehydrogenase: CE557_470; 2-oxoglutarate dehydrogenase E2 component (dihydrolipoamide succinyltransferase): CE557_376.
- 2-Oxoadipate => Glutaryl-CoA. 2-Oxoadipate + CoA + NAD+ <=> Glutaryl-CoA + CO2 + NADH + H+ (R01933, EC 1.2.1.-). Catalysed by dihydrolipoyl dehydrogenase: CE557_470; 2-oxoglutarate dehydrogenase E2 component (dihydrolipoamide succinyltransferase): CE557_376.
- Pyruvate => Acetyl-CoA. Pyruvate + CoA + NAD+ <=> Acetyl-CoA + CO2 + NADH + H+ (R00209, EC 1.2.1.104). Catalysed by pyruvate dehydrogenase E1 component subunit alpha: CE557_304; pyruvate dehydrogenase E1 component subunit beta: CE557_403; dihydrolipoyl dehydrogenase: CE557_470; pyruvate dehydrogenase E2 component (dihydrolipoyllysine-residue acetyltransferase): CE557_575.
- 3-Methyl-2-oxobutanoic acid => 2-Methylpropanoyl-CoA. 3-Methyl-2-oxobutanoic acid + CoA + NAD+ <=> 2-Methylpropanoyl-CoA + CO2 + NADH + H+ (R01210, EC 1.2.1.25). Catalysed by dihydrolipoyl dehydrogenase: CE557_470.
- (S)-3-Methyl-2-oxopentanoic acid => (S)-2-Methylbutanoyl-CoA. (S)-3-Methyl-2-oxopentanoic acid + CoA + NAD+ <=> (S)-2-Methylbutanoyl-CoA + CO2 + NADH + H+ (R03171, EC 1.2.1.25). Catalysed by dihydrolipoyl dehydrogenase: CE557_470.
- 4-Methyl-2-oxopentanoate => 3-Methylbutanoyl-CoA. 4-Methyl-2-oxopentanoate + CoA + NAD+ <=> 3-Methylbutanoyl-CoA + CO2 + NADH + H+ (R01651, EC 1.2.1.25). Catalysed by dihydrolipoyl dehydrogenase: CE557_470.

The pathway described above: 2-Oxocarboxylic acid metabolism - Cardinium endosymbiont of Sogatella furcifera
KEGG pathway cec01210
Class: Pathway map

[Modules complete in this genome]
- Pyruvate oxidation, pyruvate => acetyl-CoA (M00307)
